Pathway: Metabolic pathways - Pantoea dispersa (part 3 of 7)
KEGG pathway pdip01100
Organism: Pantoea dispersa (Prokaryotes > Bacteria > Enterobacteria > Pantoea)
Genes are placed on KEGG's reference pathway by orthology. The organism may not use every step.
Only part of this genome's gene assignments is listed here.

UDP-MurNAc biosynthesis, Fru-6P => UDP-MurNAc (module M00995, complete in this genome)
3) alpha-D-Glucosamine 1-phosphate <=> N-Acetyl-alpha-D-glucosamine 1-phosphate. Acetyl-CoA + alpha-D-Glucosamine 1-phosphate <=> CoA + N-Acetyl-alpha-D-glucosamine 1-phosphate (R05332, EC 2.3.1.157). Catalysed by bifunctional UDP-N-acetylglucosamine pyrophosphorylase / glucosamine-1-phosphate N-acetyltransferase: glmU (KFZ74_20035).
4) N-Acetyl-alpha-D-glucosamine 1-phosphate <=> UDP-N-acetyl-alpha-D-glucosamine. UTP + N-Acetyl-alpha-D-glucosamine 1-phosphate <=> Diphosphate + UDP-N-acetyl-alpha-D-glucosamine (R00416, EC 2.7.7.23). Catalysed by bifunctional UDP-N-acetylglucosamine pyrophosphorylase / glucosamine-1-phosphate N-acetyltransferase: glmU.
5) UDP-N-acetyl-alpha-D-glucosamine <=> UDP-N-acetyl-3-(1-carboxyvinyl)-D-glucosamine. Phosphoenolpyruvate + UDP-N-acetyl-alpha-D-glucosamine <=> UDP-N-acetyl-3-(1-carboxyvinyl)-D-glucosamine + Orthophosphate (R00660, EC 2.5.1.7). Catalysed by UDP-N-acetylglucosamine 1-carboxyvinyltransferase: murA (KFZ74_17415).
6) UDP-N-acetyl-3-(1-carboxyvinyl)-D-glucosamine <=> UDP-N-acetylmuramate. UDP-N-acetylmuramate + NAD+ <=> UDP-N-acetyl-3-(1-carboxyvinyl)-D-glucosamine + NADH + H+ (R03191, EC 1.3.1.98). Catalysed by UDP-N-acetylmuramate dehydrogenase: murB (KFZ74_18560). Alternatively: UDP-N-acetylmuramate + NADP+ <=> UDP-N-acetyl-3-(1-carboxyvinyl)-D-glucosamine + NADPH + H+ (R03192, EC 1.3.1.98). Catalysed by UDP-N-acetylmuramate dehydrogenase: murB.

Shikimate pathway, phosphoenolpyruvate + erythrose-4P => chorismate (module M00022, complete in this genome)
1) Phosphoenolpyruvate + D-Erythrose 4-phosphate <=> 2-Dehydro-3-deoxy-D-arabino-heptonate 7-phosphate. Phosphoenolpyruvate + D-Erythrose 4-phosphate + H2O <=> 2-Dehydro-3-deoxy-D-arabino-heptonate 7-phosphate + Orthophosphate (R01826, EC 2.5.1.54). Catalysed by 3-deoxy-7-phosphoheptulonate synthase: KFZ74_04735.
2) 2-Dehydro-3-deoxy-D-arabino-heptonate 7-phosphate <=> 3-Dehydroquinate. 2-Dehydro-3-deoxy-D-arabino-heptonate 7-phosphate <=> 3-Dehydroquinate + Orthophosphate (R03083, EC 4.2.3.4). Catalysed by 3-dehydroquinate synthase: aroB (KFZ74_01270).
3) 3-Dehydroquinate <=> 3-Dehydroshikimate. Reaction R03084.
4) 3-Dehydroshikimate <=> Shikimate. Shikimate + NADP+ <=> 3-Dehydroshikimate + NADPH + H+ (R02413, EC 1.1.1.25). Catalysed by shikimate dehydrogenase: aroE (KFZ74_01715).
5) Shikimate <=> Shikimate 3-phosphate. ATP + Shikimate <=> ADP + Shikimate 3-phosphate (R02412, EC 2.7.1.71). Catalysed by shikimate kinase: aroK (KFZ74_01265), aroL (KFZ74_15530).
6) Shikimate 3-phosphate <=> 5-O-(1-Carboxyvinyl)-3-phosphoshikimate. Phosphoenolpyruvate + Shikimate 3-phosphate <=> Orthophosphate + 5-O-(1-Carboxyvinyl)-3-phosphoshikimate (R03460, EC 2.5.1.19). Catalysed by 3-phosphoshikimate 1-carboxyvinyltransferase: aroA (KFZ74_13185).
7) 5-O-(1-Carboxyvinyl)-3-phosphoshikimate <=> Chorismate. 5-O-(1-Carboxyvinyl)-3-phosphoshikimate <=> Chorismate + Orthophosphate (R01714, EC 4.2.3.5). Catalysed by chorismate synthase: aroC (KFZ74_06555).

De novo pyrimidine biosynthesis, glutamine (+ PRPP) => UMP (module M00051, complete in this genome)
1) L-Glutamine <=> Carbamoyl phosphate. 2 ATP + L-Glutamine + HCO3- + H2O <=> 2 ADP + Orthophosphate + L-Glutamate + Carbamoyl phosphate (R00575, EC 6.3.5.5). Catalysed by carbamoyl-phosphate synthase large subunit: carB (KFZ74_16740); carbamoyl-phosphate synthase small subunit: carA (KFZ74_16745).
2) Carbamoyl phosphate <=> N-Carbamoyl-L-aspartate. Carbamoyl phosphate + L-Aspartate <=> Orthophosphate + N-Carbamoyl-L-aspartate (R01397, EC 2.1.3.2). Catalysed by aspartate carbamoyltransferase catalytic subunit: pyrB (KFZ74_17130); aspartate carbamoyltransferase regulatory subunit: pyrI (KFZ74_17135).
3) N-Carbamoyl-L-aspartate <=> (S)-Dihydroorotate. (S)-Dihydroorotate + H2O <=> N-Carbamoyl-L-aspartate (R01993, EC 3.5.2.3). Catalysed by dihydroorotase: KFZ74_02220, pyrC (KFZ74_12535).
4) (S)-Dihydroorotate <=> Orotate. (S)-Dihydroorotate + Quinone <=> Orotate + Hydroquinone (R01868, EC 1.3.5.2). Catalysed by dihydroorotate dehydrogenase: pyrD (KFZ74_13025).
5) Orotate + 5-Phospho-alpha-D-ribose 1-diphosphate <=> Orotidine 5'-phosphate. Orotidine 5'-phosphate + Diphosphate <=> Orotate + 5-Phospho-alpha-D-ribose 1-diphosphate (R01870, EC 2.4.2.10). Catalysed by orotate phosphoribosyltransferase: pyrE (KFZ74_19410).
6) Orotidine 5'-phosphate <=> UMP. Orotidine 5'-phosphate <=> UMP + CO2 (R00965, EC 4.1.1.23). Catalysed by orotidine-5'-phosphate decarboxylase: pyrF (KFZ74_10060).

Citrate cycle, second carbon oxidation, 2-oxoglutarate => oxaloacetate (module M00011, complete in this genome)
1) 2-Oxoglutarate + Enzyme N6-(lipoyl)lysine => [Dihydrolipoyllysine-residue succinyltransferase] S-succinyldihydrolipoyllysine. 2-Oxoglutarate + Thiamin diphosphate <=> 3-Carboxy-1-hydroxypropyl-ThPP + CO2 (R00621, EC 1.2.4.2). Catalysed by 2-oxoglutarate dehydrogenase E1 component: sucA (KFZ74_14160). Then: 3-Carboxy-1-hydroxypropyl-ThPP + Enzyme N6-(lipoyl)lysine <=> [Dihydrolipoyllysine-residue succinyltransferase] S-succinyldihydrolipoyllysine + Thiamin diphosphate (R03316, EC 1.2.4.2). Catalysed by 2-oxoglutarate dehydrogenase E1 component: sucA. Alternatively: 2-Oxoglutarate + Enzyme N6-(lipoyl)lysine <=> [Dihydrolipoyllysine-residue succinyltransferase] S-succinyldihydrolipoyllysine + CO2 (R01700, EC 1.2.4.2). Catalysed by 2-oxoglutarate dehydrogenase E1 component: sucA.
2) [Dihydrolipoyllysine-residue succinyltransferase] S-succinyldihydrolipoyllysine => Succinyl-CoA + Enzyme N6-(dihydrolipoyl)lysine. Succinyl-CoA + Enzyme N6-(dihydrolipoyl)lysine <=> CoA + [Dihydrolipoyllysine-residue succinyltransferase] S-succinyldihydrolipoyllysine (R02570, EC 2.3.1.61). Catalysed by 2-oxoglutarate dehydrogenase E2 component (dihydrolipoamide succinyltransferase): odhB (KFZ74_14155).
3) Enzyme N6-(dihydrolipoyl)lysine <=> Enzyme N6-(lipoyl)lysine. Enzyme N6-(dihydrolipoyl)lysine + NAD+ <=> Enzyme N6-(lipoyl)lysine + NADH + H+ (R07618, EC 1.8.1.4). Catalysed by dihydrolipoyl dehydrogenase: lpdA (KFZ74_16425).
4) Succinyl-CoA <=> Succinate. ATP + Succinate + CoA <=> ADP + Orthophosphate + Succinyl-CoA (R00405, EC 6.2.1.5). Catalysed by succinyl-CoA synthetase alpha subunit: sucD (KFZ74_14145); succinyl-CoA synthetase beta subunit: sucC (KFZ74_14150).
5) Succinate <=> Fumarate. Quinone + Succinate <=> Hydroquinone + Fumarate (R02164, EC 1.3.5.1). Catalysed by succinate dehydrogenase flavoprotein subunit: sdhA (KFZ74_14170); succinate dehydrogenase cytochrome b subunit: sdhC (KFZ74_14180); succinate dehydrogenase membrane anchor subunit: sdhD (KFZ74_14175).
6) Fumarate <=> (S)-Malate. (S)-Malate <=> Fumarate + H2O (R01082, EC 4.2.1.2). Catalysed by fumarate hydratase, class II: fumC (KFZ74_11145).
7) (S)-Malate <=> Oxaloacetate. (S)-Malate + NAD+ <=> Oxaloacetate + NADH + H+ (R00342, EC 1.1.1.37). Catalysed by malate dehydrogenase: mdh (KFZ74_01930). Alternatively: (S)-Malate + Quinone <=> Oxaloacetate + Hydroquinone (R00361, EC 1.1.5.4). Catalysed by malate dehydrogenase (quinone): mqo (KFZ74_00705), mqo (KFZ74_21265).

Glyoxylate cycle (module M00012, complete in this genome)
1) Acetyl-CoA + Oxaloacetate <=> Citrate. Reaction R00351 (KFZ74_14185), as in step 1 of module M00010.
2) Citrate <=> cis-Aconitate. Reaction R01325 (acnB, acnA), as in step 2 of module M00010.
3) cis-Aconitate <=> Isocitrate. Reaction R01900 (acnB, acnA), as in step 2 of module M00010.
4) Isocitrate <=> Glyoxylate. Isocitrate <=> Succinate + Glyoxylate (R00479, EC 4.1.3.1). Catalysed by isocitrate/methylisocitrate lyase: aceA (KFZ74_18385).
5) Acetyl-CoA + Glyoxylate <=> (S)-Malate. (S)-Malate + CoA <=> Acetyl-CoA + H2O + Glyoxylate (R00472, EC 2.3.3.9). Catalysed by malate synthase: aceB (KFZ74_18390).
6) (S)-Malate <=> Oxaloacetate. Reaction R00342 (mdh), as in step 7 of module M00011.

Pyridoxal phosphate biosynthesis, erythrose-4P => pyridoxal-P (module M00124, complete in this genome)
1) D-Erythrose 4-phosphate <=> 4-Phospho-D-erythronate. D-Erythrose 4-phosphate + NAD+ + H2O <=> 4-Phospho-D-erythronate + NADH + H+ (R01825, EC 1.2.1.72). Catalysed by D-erythrose 4-phosphate dehydrogenase: epd (KFZ74_03985).
2) 4-Phospho-D-erythronate <=> 2-Oxo-3-hydroxy-4-phosphobutanoate. 4-Phospho-D-erythronate + NAD+ <=> 2-Oxo-3-hydroxy-4-phosphobutanoate + NADH + H+ (R04210, EC 1.1.1.290). Catalysed by erythronate-4-phosphate dehydrogenase: pdxB (KFZ74_06640).
3) 2-Oxo-3-hydroxy-4-phosphobutanoate <=> O-Phospho-4-hydroxy-L-threonine. O-Phospho-4-hydroxy-L-threonine + 2-Oxoglutarate <=> 2-Oxo-3-hydroxy-4-phosphobutanoate + L-Glutamate (R05085, EC 2.6.1.52). Catalysed by phosphoserine aminotransferase: serC (KFZ74_13190).
4) O-Phospho-4-hydroxy-L-threonine <=> 2-Amino-3-oxo-4-phosphonooxybutyrate. O-Phospho-4-hydroxy-L-threonine + NAD+ <=> 2-Amino-3-oxo-4-phosphonooxybutyrate + NADH + H+ (R05681, EC 1.1.1.262). Catalysed by 4-hydroxythreonine-4-phosphate dehydrogenase: pdxA (KFZ74_16710).
5) 2-Amino-3-oxo-4-phosphonooxybutyrate <=> 3-Amino-2-oxopropyl phosphate. 2-Amino-3-oxo-4-phosphonooxybutyrate <=> 3-Amino-2-oxopropyl phosphate + CO2 (R07406, EC 1.1.1.262). Catalysed by 4-hydroxythreonine-4-phosphate dehydrogenase: pdxA.
6) 3-Amino-2-oxopropyl phosphate <=> Pyridoxine phosphate. 3-Amino-2-oxopropyl phosphate + 1-Deoxy-D-xylulose 5-phosphate <=> Pyridoxine phosphate + Orthophosphate + 2 H2O (R05838, EC 2.6.99.2). Catalysed by pyridoxine 5-phosphate synthase: pdxJ (KFZ74_05120).
7) Pyridoxine phosphate <=> Pyridoxal phosphate. Reaction R00278.

Trehalose biosynthesis, D-glucose-1P => trehalose (module M00565, complete in this genome)
1) D-Glucose 1-phosphate <=> ADP-glucose. ATP + D-Glucose 1-phosphate <=> Diphosphate + ADP-glucose (R00948, EC 2.7.7.27). Catalysed by glucose-1-phosphate adenylyltransferase: glgC (KFZ74_18305).
2) ADP-glucose <=> Amylose. ADP-glucose + Amylose <=> ADP + Amylose (R02421, EC 2.4.1.21). Catalysed by starch synthase: glgA (KFZ74_18300).
3) Amylose <=> Starch (R02110, EC 2.4.1.18). Catalysed by 1,4-alpha-glucan branching enzyme: glgB (KFZ74_18315).
4) Starch <=> Maltodextrin. Starch + n H2O <=> (n+1) Maltodextrin (R11261, EC 3.2.1.68). Catalysed by isoamylase: glgX (KFZ74_20815).
5) Maltodextrin <=> 1-alpha-D-[(1->4)-alpha-D-Glucosyl](n-1)-alpha-D-glucopyranoside (R01824, EC 5.4.99.15). Catalysed by (1->4)-alpha-D-glucan 1-alpha-D-glucosylmutase: treY (KFZ74_20820).
6) 1-alpha-D-[(1->4)-alpha-D-Glucosyl](n-1)-alpha-D-glucopyranoside <=> alpha,alpha-Trehalose. 1-alpha-D-[(1->4)-alpha-D-Glucosyl](n-1)-alpha-D-glucopyranoside + H2O <=> alpha,alpha-Trehalose + Maltodextrin (R11256, EC 3.2.1.141). Catalysed by maltooligosyltrehalose trehalohydrolase: treZ (KFZ74_20825).

Riboflavin biosynthesis, plants and bacteria, GTP => riboflavin/FMN/FAD (module M00125, complete in this genome)
1) GTP <=> 2,5-Diamino-6-(5-phospho-D-ribosylamino)pyrimidin-4(3H)-one. GTP + 4 H2O <=> Formate + 2,5-Diamino-6-(5-phospho-D-ribosylamino)pyrimidin-4(3H)-one + 2 Orthophosphate (R00425, EC 3.5.4.25). Catalysed by GTP cyclohydrolase II: ribA (KFZ74_10040).
2) 2,5-Diamino-6-(5-phospho-D-ribosylamino)pyrimidin-4(3H)-one <=> 5-Amino-6-(5'-phosphoribosylamino)uracil. 2,5-Diamino-6-(5-phospho-D-ribosylamino)pyrimidin-4(3H)-one + H2O <=> 5-Amino-6-(5'-phosphoribosylamino)uracil + Ammonia (R03459, EC 3.5.4.26). Catalysed by diaminohydroxyphosphoribosylaminopyrimidine deaminase / 5-amino-6-(5-phosphoribosylamino)uracil reductase: ribD (KFZ74_15335).
3) 5-Amino-6-(5'-phosphoribosylamino)uracil <=> 5-Amino-6-(5'-phospho-D-ribitylamino)uracil. 5-Amino-6-(5'-phospho-D-ribitylamino)uracil + NADP+ <=> 5-Amino-6-(5'-phosphoribosylamino)uracil + NADPH + H+ (R03458, EC 1.1.1.193). Catalysed by diaminohydroxyphosphoribosylaminopyrimidine deaminase / 5-amino-6-(5-phosphoribosylamino)uracil reductase: ribD.
4) 5-Amino-6-(5'-phospho-D-ribitylamino)uracil <=> 5-Amino-6-(1-D-ribitylamino)uracil. 5-Amino-6-(5'-phospho-D-ribitylamino)uracil + H2O <=> 5-Amino-6-(1-D-ribitylamino)uracil + Orthophosphate (R07280, EC 3.1.3.104). Catalysed by FMN hydrolase / 5-amino-6-(5-phospho-D-ribitylamino)uracil phosphatase: yigB (KFZ74_18770).
5) New starting compound: D-Ribulose 5-phosphate <=> L-3,4-Dihydroxybutan-2-one 4-phosphate. D-Ribulose 5-phosphate <=> L-3,4-Dihydroxybutan-2-one 4-phosphate + Formate (R07281, EC 4.1.99.12). Catalysed by 3,4-dihydroxy 2-butanone 4-phosphate synthase: ribB (KFZ74_02770).
6) 5-Amino-6-(1-D-ribitylamino)uracil + L-3,4-Dihydroxybutan-2-one 4-phosphate <=> 6,7-Dimethyl-8-(D-ribityl)lumazine. Reaction R04457.
7) 6,7-Dimethyl-8-(D-ribityl)lumazine <=> Riboflavin. Reaction R00066.
8) Riboflavin <=> FMN. Reaction R00549.
9) FMN <=> FAD. Reaction R00161.

Ornithine biosynthesis, glutamate => ornithine (module M00028, complete in this genome)
1) L-Glutamate <=> N-Acetyl-L-glutamate. Acetyl-CoA + L-Glutamate <=> CoA + N-Acetyl-L-glutamate (R00259, EC 2.3.1.1). Catalysed by amino-acid N-acetyltransferase: argA (KFZ74_04320).
2) N-Acetyl-L-glutamate <=> N-Acetyl-L-glutamate 5-phosphate. ATP + N-Acetyl-L-glutamate <=> ADP + N-Acetyl-L-glutamate 5-phosphate (R02649, EC 2.7.2.8). Catalysed by acetylglutamate kinase: argB (KFZ74_00520).
3) N-Acetyl-L-glutamate 5-phosphate <=> N-Acetyl-L-glutamate 5-semialdehyde. N-Acetyl-L-glutamate 5-semialdehyde + Orthophosphate + NADP+ <=> N-Acetyl-L-glutamate 5-phosphate + NADPH + H+ (R03443, EC 1.2.1.38). Catalysed by N-acetyl-gamma-glutamyl-phosphate reductase: argC (KFZ74_00515).
4) N-Acetyl-L-glutamate 5-semialdehyde <=> N-Acetylornithine. N-Acetylornithine + 2-Oxoglutarate <=> N-Acetyl-L-glutamate 5-semialdehyde + L-Glutamate (R02283, EC 2.6.1.11). Catalysed by acetylornithine/N-succinyldiaminopimelate aminotransferase: KFZ74_01365.
5) N-Acetylornithine <=> L-Ornithine. N-Acetylornithine + H2O <=> Acetate + L-Ornithine (R00669, EC 3.5.1.16). Catalysed by acetylornithine deacetylase: KFZ74_21465.

Pyrimidine ribonucleotide biosynthesis, UMP => UDP/UTP,CDP/CTP (module M00052, complete in this genome)
1) UMP <=> UDP. ATP + UMP <=> ADP + UDP (R00158, EC 2.7.4.22). Catalysed by uridylate kinase: pyrH (KFZ74_16180).
2) UDP <=> UTP. ATP + UDP <=> ADP + UTP (R00156, EC 2.7.4.6). Catalysed by nucleoside-diphosphate kinase: ndk.
3) UTP <=> CTP. ATP + UTP + Ammonia <=> ADP + Orthophosphate + CTP (R00571, EC 6.3.4.2). Catalysed by CTP synthase: pyrG (KFZ74_04480). Alternatively: ATP + UTP + L-Glutamine + H2O <=> ADP + Orthophosphate + CTP + L-Glutamate (R00573, EC 6.3.4.2). Catalysed by CTP synthase: pyrG.
4) CTP <=> CDP. ATP + CDP <=> ADP + CTP (R00570, EC 2.7.4.6). Catalysed by nucleoside-diphosphate kinase: ndk.

ADP-LDmanHep biosynthesis, sedoheptulose-7P => ADP-LDmanHep (module M00064, complete in this genome)
1) Sedoheptulose 7-phosphate <=> D-glycero-beta-D-manno-Heptose 7-phosphate (R05645, EC 5.3.1.28). Catalysed by D-sedoheptulose 7-phosphate isomerase: lpcA (KFZ74_15850).
2) D-glycero-beta-D-manno-Heptose 7-phosphate <=> D-glycero-beta-D-manno-Heptose 1,7-bisphosphate. ATP + D-glycero-beta-D-manno-Heptose 7-phosphate <=> ADP + D-glycero-beta-D-manno-Heptose 1,7-bisphosphate (R05646, EC 2.7.1.167). Catalysed by D-beta-D-heptose 7-phosphate kinase / D-beta-D-heptose 1-phosphate adenosyltransferase: hldE (KFZ74_02760).
3) D-glycero-beta-D-manno-Heptose 1,7-bisphosphate <=> D-glycero-beta-D-manno-Heptose 1-phosphate. D-glycero-beta-D-manno-Heptose 1,7-bisphosphate + H2O <=> D-glycero-beta-D-manno-Heptose 1-phosphate + Orthophosphate (R05647, EC 3.1.3.82). Catalysed by D-glycero-D-manno-heptose 1,7-bisphosphate phosphatase: gmhB (KFZ74_16040).
4) D-glycero-beta-D-manno-Heptose 1-phosphate <=> ADP-D-glycero-beta-D-manno-heptose. ATP + D-glycero-beta-D-manno-Heptose 1-phosphate <=> Diphosphate + ADP-D-glycero-beta-D-manno-heptose (R05644, EC 2.7.7.70). Catalysed by D-beta-D-heptose 7-phosphate kinase / D-beta-D-heptose 1-phosphate adenosyltransferase: hldE.
5) ADP-D-glycero-beta-D-manno-heptose <=> ADP-L-glycero-beta-D-manno-heptose (R05176, EC 5.1.3.20). Catalysed by ADP-L-glycero-D-manno-heptose 6-epimerase: rfaD (KFZ74_19315).

NAD biosynthesis, aspartate => quinolinate => NAD (module M00115, complete in this genome)
1) L-Aspartate <=> Iminoaspartate. L-Aspartate + Oxygen <=> Iminoaspartate + Hydrogen peroxide (R00481, EC 1.4.3.16). Catalysed by L-aspartate oxidase: nadB (KFZ74_05070).
2) Iminoaspartate <=> Quinolinate. Quinolinate + 2 H2O + Orthophosphate <=> Iminoaspartate + Glycerone phosphate (R04292, EC 2.5.1.72). Catalysed by quinolinate synthase: nadA (KFZ74_14060).
3) Quinolinate <=> Nicotinate D-ribonucleotide. Nicotinate D-ribonucleotide + Diphosphate + CO2 <=> Quinolinate + 5-Phospho-alpha-D-ribose 1-diphosphate (R03348, EC 2.4.2.19). Catalysed by nicotinate-nucleotide pyrophosphorylase (carboxylating): nadC (KFZ74_16470).
4) Nicotinate D-ribonucleotide <=> Deamino-NAD+. ATP + Nicotinate D-ribonucleotide <=> Diphosphate + Deamino-NAD+ (R03005, EC 2.7.7.1, 2.7.7.18). Catalysed by nicotinate-nucleotide adenylyltransferase: nadD (KFZ74_14425); HTH-type transcriptional regulator, transcriptional repressor of NAD biosynthesis genes: nadR (KFZ74_03640).
5) Deamino-NAD+ <=> NAD+. ATP + Deamino-NAD+ + Ammonia <=> AMP + Diphosphate + NAD+ (R00189, EC 6.3.1.5). Catalysed by NAD+ synthase: nadE (KFZ74_11685).

Coenzyme A biosynthesis, pantothenate => CoA (module M00120, complete in this genome)
1) Pantothenate <=> D-4'-Phosphopantothenate. ATP + Pantothenate <=> ADP + D-4'-Phosphopantothenate (R03018, EC 2.7.1.33). Catalysed by type I pantothenate kinase: coaA (KFZ74_18550).
2) D-4'-Phosphopantothenate <=> (R)-4'-Phosphopantothenoyl-L-cysteine. CTP + D-4'-Phosphopantothenate + L-Cysteine <=> CMP + Diphosphate + (R)-4'-Phosphopantothenoyl-L-cysteine (R04231, EC 6.3.2.5). Catalysed by phosphopantothenoylcysteine decarboxylase / phosphopantothenate---cysteine ligase: coaBC (KFZ74_19395).
3) (R)-4'-Phosphopantothenoyl-L-cysteine <=> Pantetheine 4'-phosphate. (R)-4'-Phosphopantothenoyl-L-cysteine <=> Pantetheine 4'-phosphate + CO2 (R03269, EC 4.1.1.36). Catalysed by phosphopantothenoylcysteine decarboxylase / phosphopantothenate---cysteine ligase: coaBC.
4) Pantetheine 4'-phosphate <=> Dephospho-CoA. ATP + Pantetheine 4'-phosphate <=> Diphosphate + Dephospho-CoA (R03035, EC 2.7.7.3). Catalysed by pantetheine-phosphate adenylyltransferase: coaD (KFZ74_19370).
5) Dephospho-CoA <=> CoA. ATP + Dephospho-CoA <=> ADP + CoA (R00130, EC 2.7.1.24). Catalysed by dephospho-CoA kinase: coaE (KFZ74_16495).

Biotin biosynthesis, pimeloyl-ACP/CoA => biotin (module M00123, complete in this genome)
1) Pimeloyl-[acyl-carrier protein] <=> 8-Amino-7-oxononanoate. Pimeloyl-[acyl-carrier protein] + L-Alanine <=> 8-Amino-7-oxononanoate + Acyl-carrier protein + CO2 (R10124, EC 2.3.1.47). Catalysed by 8-amino-7-oxononanoate synthase: bioF (KFZ74_13950).
2) New starting compound: Pimeloyl-CoA <=> 8-Amino-7-oxononanoate. Pimeloyl-CoA + L-Alanine <=> 8-Amino-7-oxononanoate + CoA + CO2 (R03210, EC 2.3.1.47). Catalysed by 8-amino-7-oxononanoate synthase: bioF.
3) 8-Amino-7-oxononanoate <=> 7,8-Diaminononanoate. S-Adenosyl-L-methionine + 8-Amino-7-oxononanoate <=> S-Adenosyl-4-methylthio-2-oxobutanoate + 7,8-Diaminononanoate (R03231, EC 2.6.1.62). Catalysed by adenosylmethionine---8-amino-7-oxononanoate aminotransferase: bioA (KFZ74_13960).
4) 7,8-Diaminononanoate <=> Dethiobiotin. ATP + 7,8-Diaminononanoate + CO2 <=> ADP + Orthophosphate + Dethiobiotin (R03182, EC 6.3.3.3). Catalysed by dethiobiotin synthetase: bioD (KFZ74_10700), bioD (KFZ74_13940).
5) Dethiobiotin <=> Biotin. Dethiobiotin + Sulfur donor + 2 S-Adenosyl-L-methionine + 2 e- + 2 H+ <=> Biotin + 2 L-Methionine + 2 5'-Deoxyadenosine (R01078, EC 2.8.1.6). Catalysed by biotin synthase: bioB (KFZ74_13955).

Arginine succinyltransferase pathway, arginine => glutamate (module M00879, complete in this genome)
1) L-Arginine <=> N2-Succinyl-L-arginine. Succinyl-CoA + L-Arginine <=> CoA + N2-Succinyl-L-arginine (R00832, EC 2.3.1.109). Catalysed by arginine N-succinyltransferase: astA (KFZ74_11715).
2) N2-Succinyl-L-arginine <=> N2-Succinyl-L-ornithine. N2-Succinyl-L-arginine + 2 H2O <=> N2-Succinyl-L-ornithine + CO2 + 2 Ammonia (R04189, EC 3.5.3.23). Catalysed by succinylarginine dihydrolase: astB (KFZ74_11705).
3) N2-Succinyl-L-ornithine <=> N-Succinyl-L-glutamate 5-semialdehyde. N2-Succinyl-L-ornithine + 2-Oxoglutarate <=> N-Succinyl-L-glutamate 5-semialdehyde + L-Glutamate (R04217, EC 2.6.1.81). Catalysed by succinylornithine aminotransferase: KFZ74_11720.
4) N-Succinyl-L-glutamate 5-semialdehyde <=> N-Succinyl-L-glutamate. N-Succinyl-L-glutamate 5-semialdehyde + NAD+ + H2O <=> N-Succinyl-L-glutamate + NADH + H+ (R05049, EC 1.2.1.71). Catalysed by succinylglutamic semialdehyde dehydrogenase: astD (KFZ74_11710).
5) N-Succinyl-L-glutamate <=> L-Glutamate. N-Succinyl-L-glutamate + H2O <=> L-Glutamate + Succinate (R00411, EC 3.5.1.96). Catalysed by succinylglutamate desuccinylase: astE (KFZ74_11700).

Pyrimidine degradation, uracil => 3-hydroxypropanoate (module M00939, complete in this genome)
1) Uracil <=> (Z)-3-Ureidoacrylate peracid. Uracil + Reduced FMN + Oxygen <=> (Z)-3-Ureidoacrylate peracid + FMN (R09936, EC 1.14.99.46). Catalysed by pyrimidine oxygenase: rutA (KFZ74_12830); flavin reductase: rutF (KFZ74_12850), KFZ74_20105.
2) (Z)-3-Ureidoacrylate peracid <=> (Z)-3-Peroxyaminoacrylate. (Z)-3-Ureidoacrylate peracid + H2O <=> (Z)-3-Peroxyaminoacrylate + Carbamate (R09947, EC 3.5.1.110). Catalysed by ureidoacrylate peracid hydrolase: rutB (KFZ74_12835).
3) (Z)-3-Peroxyaminoacrylate <=> Aminoacrylate (R09982). Catalysed by aminoacrylate peracid reductase: rutC (KFZ74_12840).
4) Aminoacrylate <=> 3-Oxopropanoate. Aminoacrylate + H2O <=> 3-Oxopropanoate + Ammonia (R09983, EC 3.5.1.-). Catalysed by aminoacrylate hydrolase: rutD (KFZ74_12845).
5) 3-Oxopropanoate <=> 3-Hydroxypropanoate. 3-Hydroxypropanoate + NADP+ <=> 3-Oxopropanoate + NADPH + H+ (R09289, EC 1.1.1.-). Catalysed by 3-hydroxy acid dehydrogenase / malonic semialdehyde reductase: ydfG (KFZ74_10645).

Polyamine biosynthesis, arginine => agmatine => putrescine => spermidine (module M00133, complete in this genome)
1) L-Arginine <=> Agmatine. L-Arginine <=> Agmatine + CO2 (R00566, EC 4.1.1.19). Catalysed by arginine decarboxylase: speA (KFZ74_03940).
2) Agmatine <=> Putrescine. Agmatine + H2O <=> Putrescine + Urea (R01157, EC 3.5.3.11). Catalysed by agmatinase: speB (KFZ74_03970).
3) New starting compound: S-Adenosyl-L-methionine <=> S-Adenosylmethioninamine. S-Adenosyl-L-methionine + H+ <=> S-Adenosylmethioninamine + CO2 (R00178, EC 4.1.1.50). Catalysed by S-adenosylmethionine decarboxylase: speD (KFZ74_16370).
4) S-Adenosylmethioninamine + Putrescine <=> Spermidine. S-Adenosylmethioninamine + Putrescine <=> 5'-Methylthioadenosine + Spermidine (R01920, EC 2.5.1.16). Catalysed by spermidine synthase: speE (KFZ74_16365).

CMP-KDO biosynthesis, ribulose-5P => CMP-KDO (module M00063, complete in this genome)
1) D-Ribulose 5-phosphate <=> D-Arabinose 5-phosphate. D-Arabinose 5-phosphate <=> D-Ribulose 5-phosphate (R01530, EC 5.3.1.13). Catalysed by arabinose-5-phosphate isomerase: kdsD (KFZ74_17455).
2) D-Arabinose 5-phosphate <=> 3-Deoxy-D-manno-octulosonate 8-phosphate. 3-Deoxy-D-manno-octulosonate 8-phosphate + Orthophosphate <=> Phosphoenolpyruvate + D-Arabinose 5-phosphate + H2O (R03254, EC 2.5.1.55). Catalysed by 2-dehydro-3-deoxyphosphooctonate aldolase (KDO 8-P synthase): kdsA (KFZ74_08855).
3) 3-Deoxy-D-manno-octulosonate 8-phosphate <=> 3-Deoxy-D-manno-octulosonate. 3-Deoxy-D-manno-octulosonate 8-phosphate + H2O <=> 3-Deoxy-D-manno-octulosonate + Orthophosphate (R03350, EC 3.1.3.45). Catalysed by 3-deoxy-D-manno-octulosonate 8-phosphate phosphatase (KDO 8-P phosphatase): kdsC (KFZ74_17460).
4) 3-Deoxy-D-manno-octulosonate <=> CMP-3-deoxy-D-manno-octulosonate. CTP + 3-Deoxy-D-manno-octulosonate <=> Diphosphate + CMP-3-deoxy-D-manno-octulosonate (R03351, EC 2.7.7.38). Catalysed by 3-deoxy-manno-octulosonate cytidylyltransferase (CMP-KDO synthetase): kdsB (KFZ74_13140).

Glycine cleavage system (module M00621, complete in this genome)
1) Glycine + Lipoylprotein <=> [Protein]-S8-aminomethyldihydrolipoyllysine + CO2 (R03425, EC 1.4.4.2). Catalysed by glycine cleavage system P protein (glycine dehydrogenase): gcvP (KFZ74_04090).
2) [Protein]-S8-aminomethyldihydrolipoyllysine + Tetrahydrofolate <=> Dihydrolipoylprotein + 5,10-Methylenetetrahydrofolate + Ammonia (R04125, EC 2.1.2.10). Catalysed by glycine cleavage system T protein (aminomethyltransferase): gcvT (KFZ74_04080).
3) Dihydrolipoylprotein <=> Lipoylprotein. Dihydrolipoylprotein + NAD+ <=> Lipoylprotein + NADH + H+ (R03815, EC 1.8.1.4). Catalysed by dihydrolipoyl dehydrogenase: lpdA.
4) From the substrate of step 2: Glycine + Tetrahydrofolate <=> Ammonia + 5,10-Methylenetetrahydrofolate. Glycine + Tetrahydrofolate + NAD+ <=> 5,10-Methylenetetrahydrofolate + Ammonia + CO2 + NADH + H+ (R01221, EC 1.4.1.27). Catalysed by glycine cleavage system P protein (glycine dehydrogenase): gcvP; dihydrolipoyl dehydrogenase: lpdA; glycine cleavage system T protein (aminomethyltransferase): gcvT; glycine cleavage system H protein: gcvH (KFZ74_04085).

Galactose degradation, Leloir pathway, galactose => alpha-D-glucose-1P (module M00632, complete in this genome)
1) D-Galactose <=> alpha-D-Galactose (R10619, EC 5.1.3.3). Catalysed by aldose 1-epimerase: galM (KFZ74_14020).
2) alpha-D-Galactose <=> alpha-D-Galactose 1-phosphate. ATP + alpha-D-Galactose <=> ADP + alpha-D-Galactose 1-phosphate (R01092, EC 2.7.1.6). Catalysed by galactokinase: galK (KFZ74_14015).
3) alpha-D-Galactose 1-phosphate + UDP-glucose <=> UDP-alpha-D-galactose + D-Glucose 1-phosphate. UDP-glucose + alpha-D-Galactose 1-phosphate <=> D-Glucose 1-phosphate + UDP-alpha-D-galactose (R00955, EC 2.7.7.12). Catalysed by UDPglucose--hexose-1-phosphate uridylyltransferase: galT (KFZ74_14010).
4) UDP-alpha-D-galactose <=> UDP-glucose. UDP-glucose <=> UDP-alpha-D-galactose (R00291, EC 5.1.3.2). Catalysed by UDP-glucose 4-epimerase: galE (KFZ74_07485).

Leucine biosynthesis, 2-oxoisovalerate => 2-oxoisocaproate (module M00432, complete in this genome)
1) 3-Methyl-2-oxobutanoic acid + Acetyl-CoA <=> alpha-Isopropylmalate. alpha-Isopropylmalate + CoA <=> Acetyl-CoA + 3-Methyl-2-oxobutanoic acid + H2O (R01213, EC 2.3.3.13). Catalysed by 2-isopropylmalate synthase: leuA (KFZ74_11040), leuA (KFZ74_16630).
2) alpha-Isopropylmalate => (2R,3S)-3-Isopropylmalate. alpha-Isopropylmalate <=> 2-Isopropylmaleate + H2O (R03968, EC 4.2.1.33). Catalysed by 3-isopropylmalate/(R)-2-methylmalate dehydratase large subunit: leuC (KFZ74_16640), leuC (KFZ74_21270); 3-isopropylmalate/(R)-2-methylmalate dehydratase small subunit: leuD (KFZ74_16645), leuD (KFZ74_21275). Then: (2R,3S)-3-Isopropylmalate <=> 2-Isopropylmaleate + H2O (R04001, EC 4.2.1.33). Catalysed by 3-isopropylmalate/(R)-2-methylmalate dehydratase large subunit: leuC; 3-isopropylmalate/(R)-2-methylmalate dehydratase small subunit: leuD.
3) (2R,3S)-3-Isopropylmalate <=> 4-Methyl-2-oxopentanoate. (2R,3S)-3-Isopropylmalate + NAD+ <=> (2S)-2-Isopropyl-3-oxosuccinate + NADH + H+ (R04426, EC 1.1.1.85). Catalysed by 3-isopropylmalate dehydrogenase: leuB (KFZ74_16635). Then: 4-Methyl-2-oxopentanoate + CO2 <=> (2S)-2-Isopropyl-3-oxosuccinate (R01652). Non-enzymatic.

dTDP-L-Rha biosynthesis, Glc-1P => dTDP-L-Rha (module M00793, complete in this genome)
1) D-Glucose 1-phosphate <=> dTDP-glucose. dTTP + D-Glucose 1-phosphate <=> Diphosphate + dTDP-glucose (R02328, EC 2.7.7.24). Catalysed by glucose-1-phosphate thymidylyltransferase: rfbA (KFZ74_08405), rfbA (KFZ74_18880).
2) dTDP-glucose <=> dTDP-4-oxo-6-deoxy-D-glucose. dTDP-glucose <=> dTDP-4-oxo-6-deoxy-D-glucose + H2O (R06513, EC 4.2.1.46). Catalysed by dTDP-glucose 4,6-dehydratase: rfbB (KFZ74_18885).
3) dTDP-4-oxo-6-deoxy-D-glucose <=> dTDP-4-dehydro-beta-L-rhamnose (R06514, EC 5.1.3.13). Catalysed by dTDP-4-dehydrorhamnose 3,5-epimerase: rfbC (KFZ74_08400).
4) dTDP-4-dehydro-beta-L-rhamnose <=> dTDP-L-rhamnose. dTDP-L-rhamnose + NADP+ <=> dTDP-4-dehydro-beta-L-rhamnose + NADPH + H+ (R02777, EC 1.1.1.133). Catalysed by dTDP-4-dehydrorhamnose reductase: rfbD (KFZ74_08395).

Lipoic acid biosynthesis, plants and bacteria, octanoyl-ACP => dihydrolipoyl-E2/H (module M00881, complete in this genome)
1) Octanoyl-[acp] <=> [Lipoyl-carrier protein E2]-N6-octanoyl-L-lysine. Octanoyl-[acp] + Lipoyl-carrier protein E2 <=> [Lipoyl-carrier protein E2]-N6-octanoyl-L-lysine + Acyl-carrier protein (R12427, EC 2.3.1.181). Catalysed by lipoyl(octanoyl) transferase: lipB (KFZ74_14465).
2) [Lipoyl-carrier protein E2]-N6-octanoyl-L-lysine <=> Enzyme N6-(dihydrolipoyl)lysine. [Lipoyl-carrier protein E2]-N6-octanoyl-L-lysine + [Fe-S] cluster scaffold protein carrying a [4Fe-4S]2+ cluster + 2 S-Adenosyl-L-methionine + 2 Reduced [2Fe-2S] ferredoxin + 8 H+ <=> Enzyme N6-(dihydrolipoyl)lysine + [Fe-S] cluster scaffold protein + 2 Hydrogen sulfide + 4 Fe2+ + 2 L-Methionine + 2 5'-Deoxyadenosine + 2 Oxidized [2Fe-2S] ferredoxin (R12423, EC 2.8.1.8). Catalysed by lipoyl synthase: lipA (KFZ74_14470).
3) From the substrate of step 1: Octanoyl-[acp] <=> [Glycine cleavage system H]-N6-octanoyl-L-lysine. Octanoyl-[acp] + Glycine cleavage system H <=> [Glycine cleavage system H]-N6-octanoyl-L-lysine + Acyl-carrier protein (R12428, EC 2.3.1.181). Catalysed by lipoyl(octanoyl) transferase: lipB.
4) [Glycine cleavage system H]-N6-octanoyl-L-lysine <=> Dihydrolipoylprotein. [Glycine cleavage system H]-N6-octanoyl-L-lysine + [Fe-S] cluster scaffold protein carrying a [4Fe-4S]2+ cluster + 2 S-Adenosyl-L-methionine + 2 Reduced [2Fe-2S] ferredoxin + 8 H+ <=> Dihydrolipoylprotein + [Fe-S] cluster scaffold protein + 2 Hydrogen sulfide + 4 Fe2+ + 2 L-Methionine + 2 5'-Deoxyadenosine + 2 Oxidized [2Fe-2S] ferredoxin (R12424, EC 2.8.1.8). Catalysed by lipoyl synthase: lipA.

Thiamine salvage pathway, HMP/HET => TMP (module M00899, complete in this genome)
1) 5-(2-Hydroxyethyl)-4-methylthiazole <=> 4-Methyl-5-(2-phosphooxyethyl)thiazole. ATP + 5-(2-Hydroxyethyl)-4-methylthiazole <=> ADP + 4-Methyl-5-(2-phosphooxyethyl)thiazole (R04448, EC 2.7.1.50). Catalysed by hydroxyethylthiazole kinase: thiM (KFZ74_07275).
2) New starting compound: 4-Amino-5-hydroxymethyl-2-methylpyrimidine <=> 4-Amino-2-methyl-5-(phosphooxymethyl)pyrimidine. ATP + 4-Amino-5-hydroxymethyl-2-methylpyrimidine <=> ADP + 4-Amino-2-methyl-5-(phosphooxymethyl)pyrimidine (R03471, EC 2.7.1.49). Catalysed by hydroxymethylpyrimidine/phosphomethylpyrimidine kinase: thiD (KFZ74_07280).
3) 4-Amino-2-methyl-5-(phosphooxymethyl)pyrimidine <=> 4-Amino-5-hydroxymethyl-2-methylpyrimidine diphosphate. ATP + 4-Amino-2-methyl-5-(phosphooxymethyl)pyrimidine <=> ADP + 4-Amino-5-hydroxymethyl-2-methylpyrimidine diphosphate (R04509, EC 2.7.4.7). Catalysed by hydroxymethylpyrimidine/phosphomethylpyrimidine kinase: thiD.
